Pyruvate metabolism in Cryptobacterium curtum (strain ATCC 700683 / DSM 15641 / 12-3)
Subsystem of Path2Models BMID000000140575, a genome-scale metabolic model of Cryptobacterium curtum (strain ATCC 700683 / DSM 15641 / 12-3). It holds 26 reactions and 34 genes.
The model assigns no subsystems; reactions are grouped by the KEGG pathway of their KEGG reaction, so a group may be only a fragment of its pathway. Arrows are two-way because the pipeline did not curate directions.

- CoA + acetyl phosphate(2-) <=> acetyl-CoA(4-) + phosphate in the intracellular. acetyl-CoA:phosphate acetyltransferase (EC 2.3.1.8), encoded by Ccur_06290 or MetaCyc_GH4Z_631_MONOMER.
- H(+) + CO(2) + reduced ferredoxin + acetyl-CoA(4-) <=> CoA + oxidized ferredoxin + pyruvate in the intracellular. pyruvate:ferredoxin 2-oxidoreductase (CoA-acetylating) (EC 1.2.7.-, 1.2.7.1), encoded by Ccur_08360 or Ccur_08370 or Ccur_08380 or Ccur_09770.
- pyruvate + ATP + phosphate <=> H(+) + diphosphate(3-) + AMP + phosphoenolpyruvate in the intracellular. ATP:pyruvate,phosphate phosphotransferase (EC 2.7.9.1), encoded by Ccur_00390 or MetaCyc_GH4Z_40_MONOMER.
- pyruvate + ATP <=> H(+) + ADP + phosphoenolpyruvate in the intracellular. ATP:pyruvate 2-O-phosphotransferase (EC 2.7.1.40), encoded by Ccur_06060.
- H(+) + acetate + ATP <=> diphosphate(3-) + acetyl AMP in the intracellular. ATP:acetate adenylyltransferase (EC 6.2.1.1), encoded by Ccur_07940.
- H(+) + AMP + acetyl-CoA(4-) <=> CoA + acetyl AMP in the intracellular. acetyl adenylate:CoA acetyltransferase (EC 6.2.1.1), encoded by Ccur_07940.
- acetyl phosphate(2-) + phosphate <=> diphosphate(3-) + acetate in the intracellular. diphosphate:acetate phosphotransferase (EC 2.7.2.12), encoded by Ccur_06280.
- acetyl phosphate(2-) + ADP <=> acetate + ATP in the intracellular. ATP:acetate phosphotransferase (EC 2.7.2.1, 2.7.2.15), encoded by Ccur_06280 or MetaCyc_GH4Z_630_MONOMER.
- CoA + acetate + ATP <=> acetyl-CoA(4-) + ADP + phosphate in the intracellular. Acetate:CoA ligase (ADP-forming) (EC 6.2.1.13), encoded by Ccur_07940.
- H2O + acetyl-CoA(4-) + 3-methyl-2-oxobutanoate <=> H(+) + CoA + (2S)-2-isopropylmalate(2-) in the intracellular. acetyl-CoA:3-methyl-2-oxobutanoate C-acetyltransferase (thioester-hydrolysing, carboxymethyl-forming) (EC 2.3.3.13, 4.1.3.12), encoded by Ccur_08820 or MetaCyc_GH4Z_884_MONOMER.
- H(+) + malonyl-CoA(5-) + ADP + phosphate <=> acetyl-CoA(4-) + ATP + bicarbonate in the intracellular. Acetyl-CoA:carbon-dioxide ligase (ADP-forming) (EC 6.4.1.2), encoded by Ccur_01970 or Ccur_01980 or Ccur_05230 or Ccur_11100.
- pyruvate + ATP + bicarbonate <=> H(+) + oxaloacetate + ADP + phosphate in the intracellular. Pyruvate:carbon-dioxide ligase (ADP-forming) (EC 6.4.1.1), encoded by Ccur_05220.
- H(+) + oxaloacetate <=> CO(2) + pyruvate in the intracellular. oxaloacetate carboxy-lyase (pyruvate-forming) (EC 1.1.1.38, 1.1.1.40, 4.1.1.-, 4.1.1.3), encoded by Ccur_05220.
- H(+) + H(+) + pyruvate + Thiamine diphosphate <=> CO(2) + 2-Hydroxyethyl-ThPP in the intracellular. pyruvate:thiamin diphosphate acetaldehydetransferase (decarboxylating) (EC 1.2.4.1, 2.2.1.6, 4.1.1.1), encoded by Ccur_08840 or Ccur_08850 or Ccur_10450 or Ccur_08360 or Ccur_08370 or Ccur_08380.
- H(+) + [Dihydrolipoyllysine-residue acetyltransferase] S-acetyldihydrolipoyllysine + Thiamine diphosphate <=> 2-Hydroxyethyl-ThPP + Enzyme N6-(lipoyl)lysine in the intracellular. R03270 (EC 1.2.4.1), encoded by Ccur_08360 or Ccur_08370 or Ccur_08380.
- H(+) + NADH(2-) + Enzyme N6-(lipoyl)lysine <=> dihydrolipoylprotein + NAD(+) in the intracellular. enzyme N6-(dihydrolipoyl)lysine:NAD+ oxidoreductase (EC 1.8.1.4), encoded by Ccur_07880 or Ccur_07890 or Ccur_07900 or Ccur_07910 or Ccur_08360 or Ccur_08370 or Ccur_08380.
- dihydrolipoylprotein + acetyl-CoA(4-) <=> CoA + [Dihydrolipoyllysine-residue acetyltransferase] S-acetyldihydrolipoyllysine in the intracellular. acetyl-CoA:enzyme N6-(dihydrolipoyl)lysine S-acetyltransferase (EC 2.3.1.12), encoded by Ccur_08360 or Ccur_08370 or Ccur_08380.
- H2O + acetaldehyde + NAD(+) <=> 2 H(+) + NADH(2-) + acetate in the intracellular. Acetaldehyde:NAD+ oxidoreductase (EC 1.17.1.4, 1.2.1.18, 1.2.1.19, 1.2.1.21, 1.2.1.22, 1.2.1.24, 1.2.1.28, 1.2.1.3, 1.2.1.31, 1.2.1.32, 1.2.1.36, 1.2.1.39, 1.2.1.41, 1.2.1.46, 1.2.1.47, 1.2.1.48, 1.2.1.5, 1.2.1.69, 1.2.1.8, 1.5.1.12), no gene assigned.
- H(+) + NADH(2-) + oxaloacetate <=> NAD(+) + (S)-malate in the intracellular. (S)-malate:NAD+ oxidoreductase (EC 1.1.1.299, 1.1.1.37, 1.1.1.38), no gene assigned.
- H2O + acetyl-CoA(4-) + glyoxylate <=> H(+) + CoA + (S)-malate in the intracellular. acetyl-CoA:glyoxylate C-acetyltransferase (thioester-hydrolysing, carboxymethyl-forming) (EC 2.3.3.9, 4.1.3.2), no gene assigned.
- H2O + fumarate(2-) <=> (S)-malate in the intracellular. (S)-malate hydro-lyase (fumarate-forming) (EC 4.2.1.2), no gene assigned.
- H(+) + NADH(2-) + pyruvate <=> (R)-lactate + NAD(+) in the intracellular. (R)-Lactate:NAD+ oxidoreductase (EC 1.1.1.28), no gene assigned.
- H(+) + NADH(2-) + pyruvate <=> (S)-lactate + NAD(+) in the intracellular. (S)-Lactate:NAD+ oxidoreductase (EC 1.1.1.27), no gene assigned.
- H(+) + NADH(2-) + acetyl-CoA(4-) <=> CoA + acetaldehyde + NAD(+) in the intracellular. acetaldehyde:NAD+ oxidoreductase (CoA-acetylating) (EC 1.2.1.10), encoded by MetaCyc_GH4Z_86_MONOMER.
- CoA + pyruvate <=> acetyl-CoA(4-) + formate in the intracellular. Acetyl-CoA:formate C-acetyltransferase (EC 1.97.1.4, 2.3.1.54), encoded by Ccur_08360 or Ccur_08370 or Ccur_08380.
- succinate(2-) + Ubiquinone <=> Ubiquinol + fumarate(2-) in the intracellular. Succinate:ubiquinone oxidoreductase (EC 1.3.5.1), encoded by Ccur_01540 or Ccur_06180 or Ccur_06190 or Ccur_10160 or Ccur_11650 or Ccur_13430 or Ccur_13640.

Genes: Ccur_08360, Ccur_08370, Ccur_08380, Ccur_09770, Ccur_08820, MetaCyc_GH4Z_884_MONOMER, Ccur_06290, MetaCyc_GH4Z_631_MONOMER, Ccur_06280, MetaCyc_GH4Z_630_MONOMER, Ccur_00390, MetaCyc_GH4Z_40_MONOMER, Ccur_05220, Ccur_07940, Ccur_01970, Ccur_01980, Ccur_05230, Ccur_11100, Ccur_08840, Ccur_08850, Ccur_10450, Ccur_06060, Ccur_07880, Ccur_07890, Ccur_07900, Ccur_07910, Ccur_01540, Ccur_06180, Ccur_06190, Ccur_10160, Ccur_11650, Ccur_13430, Ccur_13640, MetaCyc_GH4Z_86_MONOMER